A KEGG organism pathway
Organism: Corynebacterium glutamicum B253 (Prokaryotes > Bacteria > Actinomycetota > Corynebacterium)
Projected from a reference pathway through KEGG orthologs, so not all of it need apply to this organism.

## Genes
SB89_06260: UDP-phosphate alpha-N-acetylglucosaminyl 1-phosphate transferase [K02851; EC 2.7.8.33, 2.7.8.35]
SB89_12025: serine acetyltransferase [K00640; EC 2.3.1.30]
SB89_02060: hypothetical protein [K13658; EC 2.4.1.251]

Name of this pathway: Exopolysaccharide biosynthesis - Corynebacterium glutamicum B253
KEGG pathway cgx00543
Class: Metabolism > Glycan biosynthesis and metabolism

Extracellular polysaccharides or exopolysaccharides (EPS) are diverse macromolecules synthesized by microorganisms and secreted into the surrounding environment. Major parts of biofilms for bacterial communities are formed by exopolysaccharides, such as colonic acid, alginate, Psl polysaccharide, poly-N-acetyl-glucosamine and vibrio polysaccharide. Other examples of EPSs include amylovoran and stewartan in plant-pathogenic bacteria, as well as industrially used xanthan.
